Gut microbiome atlas model msp_0315: Histidine metabolism
Organism: Firmicutes bacterium CAG:145 (metagenomic species pangenome msp_0315)
7 reactions.
The model file names no subsystems; reactions are grouped by the subsystem or pathway that their identifiers have in BiGG, VMH, KEGG or MetaCyc, so a group may be only a fragment of its pathway.

1. L-Histidine ammonia-lyase (rxn00867), EC 4.3.1.3
   L-Histidine ⇌ NH3 + Urocanate  (cytosol)

2. 4-imidazolone-5-propanoate amidohydrolase (rxn01642), EC 3.5.2.7
   H2O + 4-Imidazolone-5-propanoate → N-Formimino-L-glutamate  (cytosol)

3. 5-Formiminotetrahydrofolate:L-glutamate N-formiminotransferase (rxn01641), EC 2.1.2.5
   L-Glutamate + 5-Formiminotetrahydrofolate ⇌ Tetrahydrofolate + N-Formimino-L-glutamate  (cytosol)

4. 4,5-Dihydro-4-oxo-5-imidazolepropanoate hydro-lyase (rxn02085), EC 4.2.1.49
   4-Imidazolone-5-propanoate → H2O + Urocanate  (cytosol)

5. L-Histidinol-phosphate phosphohydrolase (rxn02160), EC 3.1.3.15
   H2O + L-histidinol-phosphate → Phosphate + H+ + L-Histidinol  (cytosol)

6. Imidazole acetaldehyde:NAD+ oxidoreductase (rxn02853), EC 1.2.1.3
   H2O + NAD + Imidazole acetaldehyde → NADH + 2 H+ + 4-Imidazoleacetate  (cytosol)

7. Imidazole-glycerol-3-phosphate synthase (rxn03135), EC 2.4.2.-, 4.1.3.-, 4.3.2.10
   L-Glutamine + phosphoribulosylformimino-AICAR-phosphate → L-Glutamate + H+ + D-erythro-imidazol-glycerol-phosphate + AICAR  (cytosol)